Butanoate metabolism in an organism or community that the file does not name
Subsystem of pathway_annotated_M_model (cdalldorf/coralme), a genome-scale metabolic model of an organism or community that the file does not name. It holds 4 reactions and 6 genes.
The model file names no subsystems; reactions are grouped by the subsystem or pathway that their identifiers have in BiGG, VMH, KEGG or MetaCyc, so a group may be only a fragment of its pathway.

1. R R  butanediol dehydrogenase (BTDD_RR), EC 1.1.1.4, 1.1.1.-, 1.1.1.303
   R R 2 3 Butanediol + NAD+ <-> R Acetoin + H+ + NADH  (cytosol)
   Genes: G_PA14_10230
   MetaNetX MNXR96327

2. HCO3 equilibration reaction (HCO3E), EC 4.2.1.1
   CO2 + H2O <-> H+ + Bicarbonate  (cytosol)
   Genes: G_PA14_01240 or G_PA14_37950 or G_PA14_61860 or G_PA14_73060
   Rhea 10748, 10749; KEGG R00132, R10092; MetaNetX MNXR100482

3. SAOR, EC 1.1.1.-, 1.1.1.304, 1.1.1.76
   Diacetyl + H+ + NADH -> S Acetoin + NAD+  (cytosol)
   Genes: G_PA14_10280

4. ACTD_1, EC 1.1.1.-, 1.1.1.303, 1.1.1.4
   Diacetyl + H+ + NADH -> R Acetoin + NAD+  (cytosol)
   Genes: G_PA14_10230

Genes: G_PA14_10230, G_PA14_01240, G_PA14_37950, G_PA14_61860, G_PA14_73060, G_PA14_10280